Cardiolipin Biosynthesis CL(22:5(7Z,10Z,13Z,16Z,19Z)/22:5(4Z,7Z,10Z,13Z,16Z)/16:0/18:2(9Z,12Z)) (SMP0340942)

Organism: Mus musculus
Category: Metabolite Pathway / Metabolic

Description:
Cardiolipin (CL) is an important component of the inner mitochondrial membrane where it constitutes about 20% of the total lipid composition. It is essential for the optimal function of numerous enzymes that are involved in mitochondrial energy metabolism (Wikipedia). Cardiolipin biosynthesis occurs mainly in the mitochondria, but there also exists an alternative synthesis route for CDP-diacylglycerol that takes place in the endoplasmic reticulum. This second route may supplement this pathway. All membrane-localized enzymes are coloured dark green in the image. First, dihydroxyacetone phosphate (or glycerone phosphate) from glycolysis is used by the cytosolic enzyme glycerol-3-phosphate dehydrogenase [NAD(+)] to synthesize sn-glycerol 3-phosphate. Second, the mitochondrial outer membrane enzyme glycerol-3-phosphate acyltransferase esterifies an acyl-group to the sn-1 position of sn-glycerol 3-phosphate to form 1-acyl-sn-glycerol 3-phosphate (lysophosphatidic acid or LPA). Third, the enzyme 1-acyl-sn-glycerol-3-phosphate acyltransferase converts LPA into phosphatidic acid (PA or 1,2-diacyl-sn-glycerol 3-phosphate) by esterifying an acyl-group to the sn-2 position of the glycerol backbone. PA is then transferred to the inner mitochondrial membrane to continue cardiolipin synthesis. Fourth, magnesium-dependent phosphatidate cytidylyltransferase catalyzes the conversion of PA into CDP-diacylglycerol. Fifth, CDP-diacylglycerol--glycerol-3-phosphate 3-phosphatidyltransferase synthesizes phosphatidylglycerophosphate (PGP). Sixth, phosphatidylglycerophosphatase and protein-tyrosine phosphatase dephosphorylates PGP to form phosphatidylglycerol (PG). Last, cardiolipin synthase catalyzes the synthesis of cardiolipin by transferring a phosphatidyl group from a second CDP-diacylglycerol to PG. It requires a divalent metal cation cofactor.

References:
PMID 3027100, PMID 3755721, PMID 3015943, PMID 1721057, PMID 16682971, PMID 16141072